Pathway: Biosynthesis of amino acids - Dialister sp. UW_FK_DIAL1_1
KEGG pathway diu01230
Organism: Dialister sp. UW_FK_DIAL1_1 (Prokaryotes > Bacteria > other Bacillota > Dialister)
The steps and any description are KEGG's general ones. This genome's genes are matched to them by orthology.
Only part of this genome's gene assignments is listed here.
Class: Pathway map

This map presents a modular architecture of the biosynthesis pathways of twenty amino acids, which may be viewed as consisting of the core part and its extensions. The core part is the KEGG module for conversion of three-carbon compounds from glyceraldehyde-3P to pyruvate, together with the pathways around serine and glycine. This KEGG module is the most conserved one in the KEGG MODULE database and is found in almost all the completely sequenced genomes. The extensions are the pathways containing the reaction modules RM001, RM033, RM032, and RM002 for biosynthesis of branched-chain amino acids (left) and basic amino acids (bottom), and the pathways for biosynthesis of histidine and aromatic amino acids (top right). It is interesting to note that the so-called essential amino acids that cannot be synthesized in human and other organisms generally appear in these extensions. Furthermore, the bottom extension of basic amino acids appears to be most divergent containing multiple pathways for lysine biosynthesis and multiple gene sets for arginine biosynthesis.

## Lysine biosynthesis, DAP aminotransferase pathway, aspartate => lysine (module M00527, complete in this genome)
1) L-Aspartate => 4-Phospho-L-aspartate. Reaction R00480.
2) 4-Phospho-L-aspartate => L-Aspartate 4-semialdehyde. L-Aspartate 4-semialdehyde + Orthophosphate + NADP+ <=> 4-Phospho-L-aspartate + NADPH + H+ (R02291, EC 1.2.1.11). Catalysed by aspartate-semialdehyde dehydrogenase: asd (ACFWUL_05615).
3) L-Aspartate 4-semialdehyde => (2S,4S)-4-Hydroxy-2,3,4,5-tetrahydrodipicolinate. L-Aspartate 4-semialdehyde + Pyruvate <=> (2S,4S)-4-Hydroxy-2,3,4,5-tetrahydrodipicolinate + H2O (R10147, EC 4.3.3.7). Catalysed by 4-hydroxy-tetrahydrodipicolinate synthase: dapA (ACFWUL_05610).
4) (2S,4S)-4-Hydroxy-2,3,4,5-tetrahydrodipicolinate => 2,3,4,5-Tetrahydrodipicolinate. 2,3,4,5-Tetrahydrodipicolinate + NAD+ + H2O <=> (2S,4S)-4-Hydroxy-2,3,4,5-tetrahydrodipicolinate + NADH + H+ (R04198, EC 1.17.1.8). Catalysed by 4-hydroxy-tetrahydrodipicolinate reductase: dapB (ACFWUL_05620). Alternatively: 2,3,4,5-Tetrahydrodipicolinate + NADP+ + H2O <=> (2S,4S)-4-Hydroxy-2,3,4,5-tetrahydrodipicolinate + NADPH + H+ (R04199, EC 1.17.1.8). Catalysed by 4-hydroxy-tetrahydrodipicolinate reductase: dapB.
5) 2,3,4,5-Tetrahydrodipicolinate => LL-2,6-Diaminoheptanedioate. Reaction R07613.
6) LL-2,6-Diaminoheptanedioate <=> meso-2,6-Diaminoheptanedioate (R02735, EC 5.1.1.7). Catalysed by diaminopimelate epimerase: ACFWUL_05560.
7) meso-2,6-Diaminoheptanedioate => L-Lysine. meso-2,6-Diaminoheptanedioate <=> L-Lysine + CO2 (R00451, EC 4.1.1.20). Catalysed by diaminopimelate decarboxylase: lysA (ACFWUL_06870).

## Serine biosynthesis, glycerate-3P => serine (module M00020, complete in this genome)
1) 3-Phospho-D-glycerate <=> 3-Phosphonooxypyruvate. 3-Phospho-D-glycerate + NAD+ <=> 3-Phosphonooxypyruvate + NADH + H+ (R01513, EC 1.1.1.95). Catalysed by D-3-phosphoglycerate dehydrogenase / 2-oxoglutarate reductase: serA (ACFWUL_07975).
2) 3-Phosphonooxypyruvate <=> O-Phospho-L-serine. O-Phospho-L-serine + 2-Oxoglutarate <=> 3-Phosphonooxypyruvate + L-Glutamate (R04173, EC 2.6.1.52). Catalysed by phosphoserine aminotransferase: serC (ACFWUL_07970).
3) O-Phospho-L-serine => L-Serine. O-Phospho-L-serine + H2O <=> L-Serine + Orthophosphate (R00582, EC 3.1.3.3). Catalysed by phosphoserine phosphatase: ACFWUL_05190.

## Threonine biosynthesis, aspartate => homoserine => threonine (module M00018, partly present)
1) L-Aspartate => 4-Phospho-L-aspartate. Reaction R00480.
2) 4-Phospho-L-aspartate => L-Aspartate 4-semialdehyde. Reaction R02291 (asd), as in step 2 of module M00527.
3) L-Aspartate 4-semialdehyde => L-Homoserine. Reaction R01773 or R01775.
4) L-Homoserine => O-Phospho-L-homoserine. ATP + L-Homoserine <=> ADP + O-Phospho-L-homoserine (R01771, EC 2.7.1.39). Catalysed by homoserine kinase: thrB (ACFWUL_05655).
5) O-Phospho-L-homoserine => L-Threonine. O-Phospho-L-homoserine + H2O <=> L-Threonine + Orthophosphate (R01466, EC 4.2.3.1). Catalysed by threonine synthase: ACFWUL_07400.

## Arginine biosynthesis, ornithine => arginine (module M00844, partly present)
1) Carbamoyl phosphate + L-Ornithine => L-Citrulline. Carbamoyl phosphate + L-Ornithine <=> Orthophosphate + L-Citrulline (R01398, EC 2.1.3.3). Catalysed by ornithine carbamoyltransferase: argF (ACFWUL_09165).
2) L-Citrulline + L-Aspartate => N-(L-Arginino)succinate. ATP + L-Citrulline + L-Aspartate <=> AMP + Diphosphate + N-(L-Arginino)succinate (R01954, EC 6.3.4.5). Catalysed by argininosuccinate synthase: argG (ACFWUL_01865).
3) N-(L-Arginino)succinate => L-Arginine + Fumarate. Reaction R01086.

## Further reactions
N-Succinyl-2-L-amino-6-oxoheptanedioate => N-Succinyl-LL-2,6-diaminoheptanedioate. N-Succinyl-LL-2,6-diaminoheptanedioate + 2-Oxoglutarate <=> N-Succinyl-2-L-amino-6-oxoheptanedioate + L-Glutamate (R04475, EC 2.6.1.17). Catalysed by acetylornithine/N-succinyldiaminopimelate aminotransferase: ACFWUL_09180.
L-Homoserine => O-Succinyl-L-homoserine. Succinyl-CoA + L-Homoserine <=> CoA + O-Succinyl-L-homoserine (R01777, EC 2.3.1.46). Catalysed by homoserine O-succinyltransferase/O-acetyltransferase: metA (ACFWUL_00185).
N-Acetyl-L-glutamate => N-Acetyl-L-glutamate 5-phosphate. ATP + N-Acetyl-L-glutamate <=> ADP + N-Acetyl-L-glutamate 5-phosphate (R02649, EC 2.7.2.8). Catalysed by acetylglutamate kinase: ACFWUL_09175.
N-Acetyl-L-glutamate 5-semialdehyde => N-Acetylornithine. N-Acetylornithine + 2-Oxoglutarate <=> N-Acetyl-L-glutamate 5-semialdehyde + L-Glutamate (R02283, EC 2.6.1.11). Catalysed by acetylornithine/N-succinyldiaminopimelate aminotransferase: ACFWUL_09180.
Phosphoenolpyruvate + D-Erythrose 4-phosphate => 2-Dehydro-3-deoxy-D-arabino-heptonate 7-phosphate. Phosphoenolpyruvate + D-Erythrose 4-phosphate + H2O <=> 2-Dehydro-3-deoxy-D-arabino-heptonate 7-phosphate + Orthophosphate (R01826, EC 2.5.1.54). Catalysed by 3-deoxy-7-phosphoheptulonate synthase: ACFWUL_07575; 3-deoxy-7-phosphoheptulonate synthase: aroF (ACFWUL_11935).
D-Glyceraldehyde 3-phosphate <=> 3-Phospho-D-glyceroyl phosphate. D-Glyceraldehyde 3-phosphate + Orthophosphate + NAD+ <=> 3-Phospho-D-glyceroyl phosphate + NADH + H+ (R01061, EC 1.2.1.12). Catalysed by glyceraldehyde 3-phosphate dehydrogenase (phosphorylating): gap (ACFWUL_04640).
3-Phospho-D-glyceroyl phosphate <=> 3-Phospho-D-glycerate. ATP + 3-Phospho-D-glycerate <=> ADP + 3-Phospho-D-glyceroyl phosphate (R01512, EC 2.7.2.3). Catalysed by phosphoglycerate kinase: pgk (ACFWUL_04645).
2-Phospho-D-glycerate <=> Phosphoenolpyruvate. 2-Phospho-D-glycerate <=> Phosphoenolpyruvate + H2O (R00658, EC 4.2.1.11). Catalysed by enolase 1/2/3: eno (ACFWUL_04655).
L-Methionine => S-Adenosyl-L-methionine. Orthophosphate + Diphosphate + S-Adenosyl-L-methionine <=> ATP + L-Methionine + H2O (R00177, EC 2.5.1.6). Catalysed by S-adenosylmethionine synthetase: metK (ACFWUL_05515).
Chorismate => Anthranilate. Chorismate + Ammonia <=> Anthranilate + Pyruvate + H2O (R00985, EC 4.1.3.27). Catalysed by anthranilate synthase component I: ACFWUL_03165.
Chorismate => Anthranilate. Chorismate + L-Glutamine <=> Anthranilate + Pyruvate + L-Glutamate (R00986, EC 4.1.3.27). Catalysed by anthranilate synthase component I: ACFWUL_03165.
D-Erythrose 4-phosphate + D-Fructose 6-phosphate <=> Sedoheptulose 7-phosphate + D-Glyceraldehyde 3-phosphate. Sedoheptulose 7-phosphate + D-Glyceraldehyde 3-phosphate <=> D-Erythrose 4-phosphate + D-Fructose 6-phosphate (R08575, EC 2.2.1.2). Catalysed by transaldolase: fsa (ACFWUL_09270).
D-Ribulose 5-phosphate <=> D-Ribose 5-phosphate. D-Ribose 5-phosphate <=> D-Ribulose 5-phosphate (R01056, EC 5.3.1.6). Catalysed by ribose 5-phosphate isomerase B: rpiB (ACFWUL_06800).
D-Fructose 1,6-bisphosphate <=> D-Glyceraldehyde 3-phosphate. D-Fructose 1,6-bisphosphate <=> Glycerone phosphate + D-Glyceraldehyde 3-phosphate (R01068, EC 4.1.2.13). Catalysed by fructose-bisphosphate aldolase, class II: fba (ACFWUL_04305).
Chorismate <=> Prephenate (R01715, EC 5.4.99.5). Catalysed by chorismate mutase / prephenate dehydratase: pheA (ACFWUL_11960).
Prephenate => Phenylpyruvate. Prephenate <=> Phenylpyruvate + H2O + CO2 (R01373, EC 4.2.1.51). Catalysed by chorismate mutase / prephenate dehydratase: pheA.
Phenylpyruvate => L-Phenylalanine. L-Phenylalanine + 2-Oxoglutarate <=> Phenylpyruvate + L-Glutamate (R00694, EC 2.6.1.1, 2.6.1.9). Catalysed by aspartate aminotransferase: ACFWUL_08940; histidinol-phosphate aminotransferase: ACFWUL_03405.
3-(4-Hydroxyphenyl)pyruvate => L-Tyrosine. L-Tyrosine + 2-Oxoglutarate <=> 3-(4-Hydroxyphenyl)pyruvate + L-Glutamate (R00734, EC 2.6.1.1, 2.6.1.9). Catalysed by aspartate aminotransferase: ACFWUL_08940; histidinol-phosphate aminotransferase: ACFWUL_03405.
L-Arogenate => L-Phenylalanine. L-Arogenate <=> L-Phenylalanine + H2O + CO2 (R00691, EC 4.2.1.51). Catalysed by chorismate mutase / prephenate dehydratase: pheA.
D-Ribose 5-phosphate => 5-Phospho-alpha-D-ribose 1-diphosphate. ATP + D-Ribose 5-phosphate <=> AMP + 5-Phospho-alpha-D-ribose 1-diphosphate (R01049, EC 2.7.6.1). Catalysed by ribose-phosphate pyrophosphokinase: prs (ACFWUL_07355).
5-Phospho-alpha-D-ribose 1-diphosphate => 1-(5-Phospho-D-ribosyl)-ATP. 1-(5-Phospho-D-ribosyl)-ATP + Diphosphate <=> ATP + 5-Phospho-alpha-D-ribose 1-diphosphate (R01071, EC 2.4.2.17). Catalysed by ATP phosphoribosyltransferase: hisG (ACFWUL_03395).
N-(5'-Phospho-D-1'-ribulosylformimino)-5-amino-1-(5''-phospho-D-ribosyl)-4-imidazolecarboxamide => D-erythro-1-(Imidazol-4-yl)glycerol 3-phosphate. N-(5'-Phospho-D-1'-ribulosylformimino)-5-amino-1-(5''-phospho-D-ribosyl)-4-imidazolecarboxamide + L-Glutamine <=> D-erythro-1-(Imidazol-4-yl)glycerol 3-phosphate + 1-(5'-Phosphoribosyl)-5-amino-4-imidazolecarboxamide + L-Glutamate (R04558, EC 4.3.2.10). Catalysed by imidazole glycerol-phosphate synthase subunit HisF: hisF (ACFWUL_03425); imidazole glycerol-phosphate synthase subunit HisH: hisH (ACFWUL_03415).
3-(Imidazol-4-yl)-2-oxopropyl phosphate => L-Histidinol phosphate. L-Histidinol phosphate + 2-Oxoglutarate <=> 3-(Imidazol-4-yl)-2-oxopropyl phosphate + L-Glutamate (R03243, EC 2.6.1.9). Catalysed by histidinol-phosphate aminotransferase: ACFWUL_03405.
Pyruvate => Oxaloacetate. ATP + Pyruvate + HCO3- <=> ADP + Orthophosphate + Oxaloacetate (R00344, EC 6.4.1.1). Catalysed by pyruvate carboxylase: pyc (ACFWUL_02205).
L-Aspartate <=> Oxaloacetate. L-Aspartate + 2-Oxoglutarate <=> Oxaloacetate + L-Glutamate (R00355, EC 2.6.1.1). Catalysed by aspartate aminotransferase: ACFWUL_08940.
L-Histidinol => L-Histidine. L-Histidinol + 2 NAD+ + H2O <=> L-Histidine + 2 NADH + 2 H+ (R01158, EC 1.1.1.23). Catalysed by histidinol dehydrogenase: hisD (ACFWUL_03400).

## Modules complete in this genome
Lysine biosynthesis, DAP dehydrogenase pathway, aspartate => lysine (M00526)
Lysine biosynthesis, DAP aminotransferase pathway, aspartate => lysine (M00527)
Serine biosynthesis, glycerate-3P => serine (M00020)
Tryptophan biosynthesis, chorismate => tryptophan (M00023)
PRPP biosynthesis, ribose-5P => PRPP (M00005)
Pentose phosphate pathway, non-oxidative phase, fructose-6P => ribose-5P (M00007)
